Model Exported from COBRA Toolbox (emilpaulitz/PCM): Plastoquinone biosynthesis
Organism: an organism or community that the file does not name
5 reactions and 10 genes.

reaction | equation | compartment | EC | gene rule | PMID
L-tyrosine:2-oxoglutarate aminotransferase | alpha-Ketoglutarate, 2-Oxoglutarate + H+, proton + L-Tyrosine ⇌ Glutamate + 3-(4-Hydroxyphenyl)pyruvate | chloroplast | 2.6.1.1, 2.6.1.9 | AT4G31990 or AT5G11520 or AT1G71920 or AT5G10330 or AT2G22250 | -
4-hydroxyphenylpyruvate:oxygen oxidoreductase (hydroxylating,decarboxylating); 1.13.11.27 | O2, oxygen + 3-(4-Hydroxyphenyl)pyruvate → CO2, carbon dioxide + Homogentisate | chloroplast | 1.13.11.27 | AT1G06570 | -
all-trans-nonaprenyl-diphosphate:homogentisate nonaprenyltransferase (decarboxylating); 2.5.1.117 | all-trans-Nonaprenyl diphosphate + Homogentisate ⇌ CO2, carbon dioxide + Diphosphate, Pyrophosphate + 3 H+, proton + 2-Methyl-6-solanyl-1,4-benzoquinol | chloroplast | 2.5.1.117 | AT3G11945 | -
geranylgeranyl-diphosphate:isopentenyl-diphosphate transtransferase (adding 5 isopentenyl units; 2.5.1.85 | 3 H+, proton + 5 [PR0101] Isopentenyl_diphosphate + Geranylgeranyl_diphosphate → 5 Diphosphate, Pyrophosphate + all-trans-Nonaprenyl diphosphate | chloroplast | 2.5.1.85 | AT1G17050 or AT1G78510 | -
S-adenosyl-L-methionine:2-methyl-6-solanyl-1,4-benzoquinol C3-methyltransferase | S-Adenosylmethionine + 2-Methyl-6-solanyl-1,4-benzoquinol → Adenosylhomocysteine + H+, proton + Plastoquinol-9 | chloroplast | 2.1.1.295 | AT3G63410 | -